# Oxidative phosphorylation - Synechococcus sp. CBW1002
KEGG pathway synz00190
Organism: Synechococcus sp. CBW1002 (Prokaryotes > Bacteria > Cyanobacteriota > Synechococcus)
Projected from a reference pathway through KEGG orthologs, so not all of it need apply to this organism.
Only part of this genome's gene assignments is listed here.
Class: Metabolism > Energy metabolism

## Reactions
Ubiquinone + NADH + H+ => Ubiquinol + NAD+. Ubiquinone + NADH + H+ + 4 H+ <=> Ubiquinol + NAD+ + 4 H+ (R11945, EC 7.1.1.2). Catalysed by NAD(P)H-quinone oxidoreductase subunit 1: nuoH (H8F24_02635); NAD(P)H-quinone oxidoreductase subunit 3: H8F24_04825; NAD(P)H-quinone oxidoreductase subunit 4L: nuoK (H8F24_02620); NAD(P)H-quinone oxidoreductase subunit 5: H8F24_00030; NAD(P)H-quinone oxidoreductase subunit K: nuoB (H8F24_04830); NAD(P)H-quinone oxidoreductase subunit M: H8F24_02555.

## Other genes on the map
ppk1 (H8F24_05615): polyphosphate kinase [K00937; EC 2.7.4.1]
H8F24_01005: F0F1 ATP synthase subunit A [K02108]
atpE (H8F24_01000): F-type H+-transporting ATPase subunit c [K02110]
atpA (H8F24_00980): F-type H+/Na+-transporting ATPase subunit alpha [K02111; EC 7.1.2.2, 7.2.2.1]
atpD (H8F24_00860): F-type H+/Na+-transporting ATPase subunit beta [K02112; EC 7.1.2.2, 7.2.2.1]
H8F24_00975: F0F1 ATP synthase subunit gamma [K02115]
H8F24_10335: heme-copper oxidase subunit III [K02276; EC 7.1.1.9]
ppk2 (H8F24_16995): polyphosphate kinase [K22468; EC 2.7.4.34]

## Modules complete in this genome
NAD(P)H:quinone oxidoreductase, chloroplasts and cyanobacteria (M00145)
Cytochrome c oxidase, prokaryotes (M00155)
F-type ATPase, prokaryotes and chloroplasts (M00157)
